# Novobiocin biosynthesis - Salmonella enterica subsp. enterica serovar Javiana
KEGG pathway senj00401
Organism: Salmonella enterica subsp. enterica serovar Javiana (Prokaryotes > Bacteria > Enterobacteria > Salmonella)
The steps and any description are KEGG's general ones. This genome's genes are matched to them by orthology.
Class: Metabolism > Biosynthesis of other secondary metabolites

Reactions
L-Tyrosine <=> 3-(4-Hydroxyphenyl)pyruvate. L-Tyrosine + 2-Oxoglutarate <=> 3-(4-Hydroxyphenyl)pyruvate + L-Glutamate (R00734, EC 2.6.1.1, 2.6.1.57, 2.6.1.9). Catalysed by aspartate aminotransferase: CFSAN001992_06665; histidinol-phosphate aminotransferase: CFSAN001992_01065; aromatic-amino-acid transaminase: CFSAN001992_12640.
Prephenate => 3-(4-Hydroxyphenyl)pyruvate. Prephenate + NAD+ <=> 3-(4-Hydroxyphenyl)pyruvate + CO2 + NADH + H+ (R01728, EC 1.3.1.12). Catalysed by chorismate mutase / prephenate dehydrogenase: tyrA (CFSAN001992_20330).
